One subsystem of Path2Models BMID000000140409, a genome-scale metabolic model of Shewanella oneidensis (strain MR-1): 56 reactions and 71 genes.
The model assigns no subsystems; reactions are grouped by the KEGG pathway of their KEGG reaction, so a group may be only a fragment of its pathway. Arrows are two-way because the pipeline did not curate directions.

reaction | equation | compartment | EC | gene rule | PMID
L-Glutamate:ammonia ligase (ADP-forming) | H(+) + L-glutamine zwitterion + ADP + phosphate <-> NH4(+) + ATP + L-glutamate | intracellular | 6.3.1.2 | SO_1268 or SO_4410 or SO_3365 or MetaCyc_GK2N_5799_MONOMER or MetaCyc_GK2N_8716_MONOMER | -
L-glutamate:NAD+ oxidoreductase (deaminating) | H2O + NAD(+) + L-glutamate <-> H(+) + NADH(2-) + NH4(+) + 2-oxoglutarate | intracellular | 1.4.1.2, 1.4.1.3, 1.4.1.4 | SO_2593 or SO_1324 or SO_1325 or SO_2406 | -
N2-Acetyl-L-ornithine:2-oxoglutarate aminotransferase | 2-oxoglutarate + N(2)-acetyl-L-ornithine zwitterion <-> 2-acetamido-5-oxopentanoate + L-glutamate | intracellular | 2.6.1.11 | SO_0617 or MetaCyc_GK2N_5194_MONOMER | -
N-acetyl-L-glutamate-5-semialdehyde:NADP+ 5-oxidoreductase (phosphrylating) | H(+) + N-acetyl-L-gamma-glutamyl phosphate(3-) + NADPH <-> 2-acetamido-5-oxopentanoate + NADP(+) + phosphate | intracellular | 1.2.1.38 | SO_0275 or MetaCyc_GK2N_4870_MONOMER | -
(S)-1-pyrroline-5-carboxylate:NADP+ oxidoreductase | 2 H2O + (S)-1-pyrroline-5-carboxylate + NADP(+) <-> H(+) + NADPH + L-glutamate | intracellular | 1.5.1.12 | SO_3774 or MetaCyc_GK2N_8131_MONOMER | -
L-Glutamine amidohydrolase | H2O + L-glutamine zwitterion <-> NH4(+) + L-glutamate | intracellular | 1.4.1.13, 1.4.7.1, 3.5.1.2, 3.5.1.38, 4.3.3.6, 6.3.5.4, 6.3.5.5 | SO_3365 or SO_1268 or SO_4410 or MetaCyc_GK2N_5315_MONOMER or MetaCyc_GK2N_7182_MONOMER or MetaCyc_GK2N_7577_MONOMER or MetaCyc_GK2N_5674_MONOMER or MetaCyc_GK2N_5675_MONOMER or MetaCyc_GK2N_5854_MONOMER or MetaCyc_GK2N_5855_MONOMER or MetaCyc_GK2N_7753_MONOMER | -
(S)-1-pyrroline-5-carboxylate:NAD+ oxidoreductase | 2 H2O + (S)-1-pyrroline-5-carboxylate + NAD(+) <-> H(+) + NADH(2-) + L-glutamate | intracellular | 1.5.1.-, 1.5.1.12 | SO_3774 | -
acetyl-CoA:L-glutamate N-acetyltransferase | H(+) + CoA + N-acetyl-L-glutamate(2-) <-> acetyl-CoA(4-) + L-glutamate | intracellular | 2.1.4.1, 2.3.1.1 | SO_4245 or MetaCyc_GK2N_8555_MONOMER | -
L-erythro-4-hydroxyglutamate:2-oxoglutarate aminotransferase | 2-oxoglutarate + 4-hydroxy-L-glutamate(1-) <-> L-glutamate + D-4-hydroxy-2-oxoglutarate | intracellular | 2.6.1.1, 2.6.1.23 | SO_2406 | -
D-4-Hydroxy-2-oxoglutarate glyoxylate-lyase | pyruvate + glyoxylate <-> D-4-hydroxy-2-oxoglutarate | intracellular | 4.1.1.3, 4.1.2.14, 4.1.3.16 | SO_2486 | -
D-Aspartate:2-oxoglutarate aminotransferase | 4-hydroxy-L-glutamate(1-) + oxaloacetate <-> D-4-hydroxy-2-oxoglutarate + D-aspartate(1-) | intracellular | 2.6.1.21 | SO_2406 | -
N-succinyl-L-glutamate amidohydrolase | succinate(2-) + L-glutamate <-> N-(3-carboxylatopropanoyl)-L-glutamate(3-) + H2O | intracellular | 3.5.1.96 | SO_2338 or MetaCyc_GK2N_6761_MONOMER | -
N-succinyl-L-glutamate 5-semialdehyde:NAD+ oxidoreductase | 2 H(+) + NADH(2-) + N-(3-carboxylatopropanoyl)-L-glutamate(3-) <-> N-succinyl-L-glutamic 5-semialdehyde(2-) + H2O + NAD(+) | intracellular | 1.2.1.71 | SO_0619 or MetaCyc_GK2N_5196_MONOMER or MetaCyc_GK2N_7884_MONOMER or MetaCyc_GK2N_8779_MONOMER | -
L-Proline:NAD+ 5-oxidoreductase | H(+) + H(+) + NADH(2-) + (S)-1-pyrroline-5-carboxylate <-> L-proline + NAD(+) | intracellular | 1.5.1.2, 1.5.99.8 | SO_3354 or SO_3774 | -
trans-4-Hydroxy-L-proline:NAD+ 5-oxidoreductase | H(+) + H(+) + NADH(2-) + 1-pyrroline-3-hydroxy-5-carboxylate <-> NAD(+) + trans-4-hydroxy-L-proline zwitterion | intracellular | 1.5.1.12, 1.5.1.2 | SO_3354 | -
trans-4-Hydroxy-L-proline:NADP+ 5-oxidoreductase | H(+) + H(+) + NADPH + 1-pyrroline-3-hydroxy-5-carboxylate <-> NADP(+) + trans-4-hydroxy-L-proline zwitterion | intracellular | 1.5.1.12, 1.5.1.2 | SO_3354 | -
trans-4-Hydroxy-L-proline:(acceptor) oxidoreductase | H(+) + FADH2 + 1-pyrroline-3-hydroxy-5-carboxylate <-> trans-4-hydroxy-L-proline zwitterion + FAD | intracellular | 1.5.-.-, 1.5.1.12, 1.5.99.8 | SO_3354 | -
L-Proline,2-oxoglutarate:oxygen oxidoreductase (4-hydroxylating) | CO(2) + succinate(2-) + trans-4-hydroxy-L-proline zwitterion <-> L-proline + 2-oxoglutarate + dioxygen | intracellular | 1.14.11.-, 1.14.11.2, 1.14.11.29 | MetaCyc_GK2N_8095_MONOMER or MetaCyc_GK2N_8763_MONOMER | -
L-Glutamate:NADP+ oxidoreductase (deaminating) | H2O + NADP(+) + L-glutamate <-> H(+) + NH4(+) + 2-oxoglutarate + NADPH | intracellular | 1.4.1.13, 1.4.1.2, 1.4.1.3, 1.4.1.4 | SO_1324 or SO_1325 or SO_2406 or SO_2593 or MetaCyc_GK2N_5315_MONOMER or MetaCyc_GK2N_5854_MONOMER or MetaCyc_GK2N_5855_MONOMER | -
N2-succinyl-L-ornithine:2-oxoglutarate 5-aminotransferase | N(2)-succinyl-L-ornithinate(1-) + 2-oxoglutarate <-> N-succinyl-L-glutamic 5-semialdehyde(2-) + L-glutamate | intracellular | 2.6.1.81 | MetaCyc_GK2N_5194_MONOMER | -
L-Glutamate 5-semialdehyde:NAD+ oxidoreductase | H2O + L-glutamic 5-semialdehyde zwitterion + NAD(+) <-> 2 H(+) + NADH(2-) + L-glutamate | intracellular | 1.5.1.12 | SO_3774 | -
ATP:L-glutamate 5-phosphotransferase | ATP + L-glutamate <-> L-gamma-glutamyl phosphate(2-) + ADP | intracellular | 2.7.2.11 | SO_1121 or MetaCyc_GK2N_5656_MONOMER | -
L-glutamate-5-semialdehyde:NADP+ 5-oxidoreductase (phosphorylating) | H(+) + L-gamma-glutamyl phosphate(2-) + NADPH <-> L-glutamic 5-semialdehyde zwitterion + NADP(+) + phosphate | intracellular | 1.2.1.41 | SO_1122 or MetaCyc_GK2N_5657_MONOMER | -
R03314 | H(+) + H2O + (S)-1-pyrroline-5-carboxylate <-> L-glutamic 5-semialdehyde zwitterion | intracellular | - | - | -
L-Proline:NADP+ 5-oxidoreductase | 2 H(+) + (S)-1-pyrroline-5-carboxylate + NADPH <-> L-proline + NADP(+) | intracellular | 1.5.1.2 | SO_3354 or SO_3774 or MetaCyc_GK2N_7743_MONOMER | -
L-1-Pyrroline-3-hydroxy-5-carboxylate:NADP+ oxidoreductase | 2 H2O + NADP(+) + 1-pyrroline-3-hydroxy-5-carboxylate <-> H(+) + 4-hydroxy-L-glutamate(1-) + NADPH | intracellular | 1.5.1.12 | SO_3774 | -
L-1-Pyrroline-3-hydroxy-5-carboxylate:NAD+ oxidoreductase | 2 H2O + NAD(+) + 1-pyrroline-3-hydroxy-5-carboxylate <-> H(+) + NADH(2-) + 4-hydroxy-L-glutamate(1-) | intracellular | 1.5.1.-, 1.5.1.12 | SO_3774 | -
L-erythro-4-Hydroxyglutamate:NAD+ oxidoreductase | H2O + L-4-hydroxyglutamate semialdehyde + NAD(+) <-> 2 H(+) + NADH(2-) + 4-hydroxy-L-glutamate(1-) | intracellular | 1.5.1.12, 1.5.99.8 | SO_3774 | -
R07417 | H(+) + H(+) + NADH(2-) + 4-(L-gamma-glutamylamino)butanoate <-> gamma-glutamyl-gamma-aminobutyraldehyde + H2O + NAD(+) | intracellular | 1.2.1.- | SO_3496 | -
R07415 | gamma-L-glutamylputrescinium(1+) + H2O + dioxygen <-> gamma-glutamyl-gamma-aminobutyraldehyde + NH4(+) + hydrogen peroxide | intracellular | 1.4.3.- | SO_1274 | -
R07418 | 2 H(+) + 4-(L-gamma-glutamylamino)butanoate + NADPH <-> gamma-glutamyl-gamma-aminobutyraldehyde + H2O + NADP(+) | intracellular | 1.2.1.- | SO_3496 | -
4-Aminobutyraldehyde:NAD+ oxidoreductase | H2O + 4-ammoniobutanal + NADP(+) <-> 2 H(+) + 4-aminobutanoate + NADPH | intracellular | 1.2.1.3 | SO_4480 | -
4-aminobutanal:NAD+ 1-oxidoreductase | H2O + 4-ammoniobutanal + NAD(+) <-> 2 H(+) + NADH(2-) + 4-aminobutanoate | intracellular | 1.2.1.-, 1.2.1.19, 1.2.1.3 | SO_4480 | -
N4-Acetylaminobutanal:NAD+ oxidoreductase | 2 H(+) + NADH(2-) + 4-acetamidobutanoate <-> 4-acetamidobutanal + H2O + NAD(+) | intracellular | 1.2.1.3 | SO_4480 or MetaCyc_GK2N_7884_MONOMER or MetaCyc_GK2N_8779_MONOMER | -
4-Guanidinobutanamide amidohydrolase | H2O + 4-guanidiniumylbutanamide(1+) <-> 4-guanidinobutanoic acid zwitterion + NH4(+) | intracellular | 3.5.1.4 | SO_0888 or MetaCyc_GK2N_5444_MONOMER | -
Agmatine iminohydrolase | H2O + agmatinium(2+) <-> N-carbamoylputrescinium(1+) + NH4(+) | intracellular | 3.5.3.12 | SO_0887 or MetaCyc_GK2N_5443_MONOMER | -
N-Carbamoylputrescine amidohydrolase | 2 H(+) + N-carbamoylputrescinium(1+) + H2O <-> putrescine + CO(2) + NH4(+) | intracellular | 3.5.1.53 | - | -
S-adenosyl-L-methionine carboxy-lyase [(5-deoxy-5-adenosyl)(3-aminopropyl)methylsulfonium-forming] | H(+) + S-adenosyl-L-methionine <-> CO(2) + S-adenosylmethioninaminium | intracellular | 4.1.1.50 | SO_1871 or MetaCyc_GK2N_6348_MONOMER | -
S-adenosylmethioninamine:putrescine 3-aminopropyltransferase | H(+) + spermidine(3+) + 5'-S-methyl-5'-thioadenosine <-> putrescine + S-adenosylmethioninaminium | intracellular | 2.5.1.16 | SO_3763 or MetaCyc_GK2N_5512_MONOMER or MetaCyc_GK2N_8121_MONOMER | -
S-adenosylmethioninamine:spermidine 3-aminopropyltransferase | H(+) + 5'-S-methyl-5'-thioadenosine + spermine(4+) <-> spermidine(3+) + S-adenosylmethioninaminium | intracellular | 2.5.1.16, 2.5.1.22 | SO_3763 | -
L-ornithine carboxy-lyase (putrescine-forming) | H(+) + L-ornithinium(1+) <-> putrescine + CO(2) | intracellular | 4.1.1.17 | SO_0314 or SO_4136 or MetaCyc_GK2N_4907_MONOMER | -
L-arginine carboxy-lyase (agmatine-forming) | H(+) + L-argininium(1+) <-> CO(2) + agmatinium(2+) | intracellular | 4.1.1.19 | SO_1870 or MetaCyc_GK2N_6347_MONOMER | -
N2-succinyl-L-arginine iminohydrolase (decarboxylating) | 2 H(+) + N(2)-(3-carboxylatopropionyl)-L-arginine(1-) + 2 H2O <-> N(2)-succinyl-L-ornithinate(1-) + CO(2) + 2 NH4(+) | intracellular | 2.6.1.69, 3.5.3.23 | SO_2706 or MetaCyc_GK2N_7117_MONOMER | -
ATP:carbamate phosphotransferase | 2 H(+) + carbamoyl phosphate(2-) + ADP <-> CO(2) + NH4(+) + ATP | intracellular | 2.7.2.2 | - | -
Creatinine iminohydrolase | H(+) + creatinine + H2O <-> NH4(+) + N-methylhydantoin | intracellular | 3.5.4.1, 3.5.4.21 | SO_1397 | -
L-ornithine ammonia-lyase (cyclizing; L-proline-forming) | L-ornithinium(1+) <-> L-proline + NH4(+) | intracellular | 4.3.1.12 | - | -
L-proline:(acceptor) oxidoreductase | H(+) + AH2 + (S)-1-pyrroline-5-carboxylate <-> L-proline + an oxidized electron acceptor | intracellular | 1.5.99.8 | SO_3774 or SO_3354 or MetaCyc_GK2N_8131_MONOMER | -
R00135 | H2O + a peptide <-> L-proline + a peptide | intracellular | 3.4.11.5 | SO_4400 | -
N2-Acetyl-L-ornithine:L-glutamate N-acetyltransferase | L-ornithinium(1+) + N-acetyl-L-glutamate(2-) <-> N(2)-acetyl-L-ornithine zwitterion + L-glutamate | intracellular | 2.3.1.35 | - | -
N2-Acetyl-L-ornithine amidohydrolase | H2O + N(2)-acetyl-L-ornithine zwitterion <-> L-ornithinium(1+) + acetate | intracellular | 3.5.1.14, 3.5.1.16 | - | -
Carbamoyl-phosphate:L-ornithine carbamoyltransferase | H(+) + L-citrulline zwitterion + phosphate <-> L-ornithinium(1+) + carbamoyl phosphate(2-) | intracellular | 2.1.3.3 | SO_0277 or MetaCyc_GK2N_4872_MONOMER | -
L-Arginine amidinohydrolase | H2O + L-argininium(1+) <-> L-ornithinium(1+) + urea | intracellular | 3.5.3.1 | MetaCyc_GK2N_8504_MONOMER | -
ATP:N-acetyl-L-glutamate 5-phosphotransferase | ATP + N-acetyl-L-glutamate(2-) <-> N-acetyl-L-gamma-glutamyl phosphate(3-) + ADP | intracellular | 2.7.2.8 | SO_0276 or MetaCyc_GK2N_4871_MONOMER | -
succinyl-CoA:L-arginine N2-succinyltransferase | H(+) + CoA + N(2)-(3-carboxylatopropionyl)-L-arginine(1-) <-> L-argininium(1+) + succinyl-CoA(5-) | intracellular | 2.3.1.109 | SO_0618 | -
2-(Nomega-L-arginino)succinate arginine-lyase (fumarate-forming) | L-argininium(1+) + fumarate(2-) <-> (N(omega)-L-arginino)succinate(1-) | intracellular | 4.3.2.1 | SO_0279 or MetaCyc_GK2N_4874_MONOMER | -
L-Citrulline:L-aspartate ligase (AMP-forming) | H(+) + diphosphate(3-) + AMP + (N(omega)-L-arginino)succinate(1-) <-> L-citrulline zwitterion + ATP + L-aspartate(1-) | intracellular | 6.3.4.5 | SO_0278 or MetaCyc_GK2N_4873_MONOMER | -

Subsystem: Arginine and proline metabolism